Vitamin B12 metabolism in Staphylococcus aureus M0586
Subsystem of AGORA2 Staphylococcus aureus M0586, a genome-scale metabolic model of Staphylococcus aureus M0586, version 2.01. It holds 11 reactions and 3 genes.

1. Cobinamide adenyltransferase (CBIAT), EC 2.5.1.17
   ATP + Cobinamide + H+ <-> Adenosyl cobinamide + triphosphate(5-)  (cytosol)

2. Adenosyl cobinamide kinase (ADOCBIK), EC 2.7.1.156
   Adenosyl cobinamide + ATP -> Adenosyl cobinamide phosphate + ADP + H+  (cytosol)

3. Adenosyl cobinamide phosphate guanyltransferase (ACBIPGT), EC 2.7.1.156
   Adenosyl cobinamide phosphate + GTP + H+ -> Adenosine-GDP-cobinamide + Diphosphate  (cytosol)

4. Adenosylcobalamin 5-phosphate synthase (ADOCBLS), EC 3.1.3.73
   Adenosine-GDP-cobinamide + N1-(alpha-D-ribosyl)-5,6-dimethylbenzimidazole -> Adenosylcobalamin + GMP + H+  (cytosol)

5. cob(I)alamin adenosyltransferase (CBLAT), EC 2.5.1.17
   ATP + Cob(I)alamin + H+ <-> Adenosylcobalamin + triphosphate(5-)  (cytosol)

6. Oxygen Independent coproporphyrinogen-III oxidase (CPPPGO2), EC 1.3.99.22
   2 S-Adenosyl-L-methionine + Coproporphyrinogen III -> 2 CO2 + 2 5-Deoxyadenosine + 2 L-methionine + Protoporphyrinogen IX  (cytosol)

7. alpha-ribazole 5-phosphate phosphatase (RZ5PP), EC 3.1.3.-
   N1-(5-Phospho-alpha-D-ribosyl)-5,6-dimethylbenzimidazole + H2O -> phosphate + N1-(alpha-D-ribosyl)-5,6-dimethylbenzimidazole  (cytosol)

8. S adenosyl L methionine uroporphyrinogen III C methyltransferase (UPP3MT3)
   S-Adenosyl-L-methionine + Uroporphyrinogen III <-> S-Adenosyl-L-homocysteine + H+ + Precorrin 1  (cytosol)
   Genes: UIO_RS05930

9. S adenosyl L methionine precorrin 1 C methyltransferase (P1CM)
   S-Adenosyl-L-methionine + Precorrin 1 <-> S-Adenosyl-L-homocysteine + dihydrosirohydrochlorin  (cytosol)
   Genes: UIO_RS05930

10. sirohydrochlorin dehydrogenase (NAD) (SHCHD2), EC 1.3.1.76, 2.1.1.107
   dihydrosirohydrochlorin + NAD+ -> H+ + NADH + sirohydrochlorin  (cytosol)
   Genes: 1158538.3.367_2.peg or 1158538.3.582_1.peg

11. sirohydrochlorin ferrochelatase (SHCHF), EC 2.1.1.107, 1.3.1.76, 4.99.1.4
   Fe2+ + sirohydrochlorin -> 3 H+ + Siroheme  (cytosol)